bin92.mdl (vicru93/Community-scale-metabolic-modelling-in-AD): Porphyrin and chlorophyll metabolism
Organism: an organism or community that the file does not name
13 reactions.
The model file names no subsystems; reactions are grouped by the subsystem or pathway that their identifiers have in BiGG, VMH, KEGG or MetaCyc, so a group may be only a fragment of its pathway.

- 2 5-Aminolevulinate -> 2 H2O + H+ + Porphobilinogen in the cytosol. 5-aminolevulinate hydro-lyase (adding 5-aminolevulinate and cyclizing; porphobilinogen-forming) (EC 4.2.1.24), no gene assigned.
- 4 Porphobilinogen + H2O -> Hydroxymethylbilane + 4 NH3 in the cytosol. porphobilinogen:(4-[2-carboxyethyl]-3-[carboxymethyl]pyrrol-2-yl)methyltransferase (hydrolysing) (EC 4.3.1.8, 2.5.1.61), no gene assigned.
- Hydroxymethylbilane -> UroporphyrinogenIII + H2O in the cytosol. Hydroxymethylbilane hydro-lyase(cyclizing) (EC 4.2.1.75), no gene assigned.
- 2 S-Adenosyl-L-methionine + UroporphyrinogenIII -> 2 S-Adenosyl-homocysteine + H+ + Precorrin 2 in the cytosol. S-Adenosyl-L-methionine:uroporphyrin-III C-methyltransferase (EC 2.1.1.107), no gene assigned.
- 4 H+ + UroporphyrinogenIII -> 4 CO2 + CoproporphyrinogenIII in the cytosol. Uroporphyrinogen-III carboxy-lyase (EC 4.1.1.37), no gene assigned.
- CoproporphyrinogenIII + 2 S-Adenosyl-L-methionine -> 2 CO2 + 2 L-Methionine + ProtoporphyrinogenIX + 2 5'-Deoxyadenosine in the cytosol. coproporphyrinogen-III:S-adenosyl-L-methionine oxidoreductase(decarboxylating) (EC 1.3.98.3, 1.3.99.22), no gene assigned.
- ATP + H+ + Cobinamide -> Triphosphate + Adenosyl cobinamide in the cytosol. ATP:cobinamide Cobeta-adenosyltransferase (EC 2.5.1.17), no gene assigned.
- Adenosyl cobinamide + ATP -> Adenosyl cobinamide phosphate + ADP + H+ in the cytosol. Adenosyl cobinamide kinase (EC 2.7.1.156), no gene assigned.
- GTP + Adenosyl cobinamide phosphate -> Adenosylcobinamide-GDP + PPi + H+ in the cytosol. Adenosyl cobinamide phosphate guanyltransferase (EC 2.7.7.62), no gene assigned.
- alpha-Ribazole + Adenosylcobinamide-GDP -> H+ + GMP + Calomide in the cytosol. Adenosylcobalamin 5'-phosphate synthase (EC 2.7.8.26), no gene assigned.
- Nicotinate ribonucleotide + Dimethylbenzimidazole -> H+ + Niacin + alpha-Ribazole 5'-phosphate in the cytosol. Nicotinate-nucleotide:dimethylbenzimidazole phospho-D-ribosyltransferase (EC 2.4.2.21), no gene assigned.
- alpha-Ribazole 5'-phosphate + H2O -> alpha-Ribazole + Phosphate in the cytosol. alpha-ribazole 5-phosphate phosphatase (EC 3.1.3.73), no gene assigned.
- Protoporphyrin + Fe2+ -> Heme + 2 H+ in the cytosol. protoheme ferro-lyase (protoporphyrin-forming) (EC 4.99.1.1), no gene assigned.